Gut microbiome atlas model msp_0349: D-Arginine and D-ornithine metabolism
Organism: Bacteroides sp. An19 & An51A & An269 & An279 & CAG:702 (metagenomic species pangenome msp_0349)
3 reactions.
The model file names no subsystems; reactions are grouped by the subsystem or pathway that their identifiers have in BiGG, VMH, KEGG or MetaCyc, so a group may be only a fragment of its pathway.

- H2O + NADP + 2,4-Diaminopentanoate ⇌ NADPH + NH3 + H+ + 2-Amino-4-oxopentanoate in the cytosol. D-threo-2,4-diaminopentanoate:NADP+ oxidoreductase(phosphorylating) (EC 1.2.1.12, 1.4.1.12), no gene assigned.
- D-Ornithine + 2-Oxo acid ⇌ H+ + 2-Oxo-5-aminovalerate + D-Amino acid in the cytosol. D-Ornithine:2-oxoglutarate aminotransferase (EC 2.6.1.21), no gene assigned.
- D-Arginine + 2-Oxo acid ⇌ H+ + 2-Oxo-5-guanidinopentanoate + D-Amino acid in the cytosol. D-Arginine:2-oxoglutarate aminotransferase (EC 2.6.1.21), no gene assigned.